modelS (sulheim/iKS1317), a genome-scale metabolic model of Streptomyces coelicolor A3(2): subsystems with one or two reactions
The model file names no subsystems; reactions are grouped by the subsystem or pathway that their identifiers have in BiGG, VMH, KEGG or MetaCyc, so a group may be only a fragment of its pathway.

Benzoate degradation
- Coenzyme A + 3-Oxoadipyl-CoA → Acetyl-CoA + Succinyl-CoA in the cytoplasm. 3-oxoadipyl-CoA thiolase (EC 2.3.1.174), encoded by SCO6701 or pcaF [SCO6967] or SCE25.20 [SCO3079] or SC5F2A.14 [SCO6731].
- 4-Carboxymuconolactone + H+ → 5-Oxo-4,5-dihydrofuran-2-acetate + CO2 in the cytoplasm. 4-carboxymuconolactone decarboxylase (EC 4.1.1.44), encoded by SC3A7.07 [SCO6339] or SCO6697 or SCH18.08 [SCO3871].

Methane metabolism
- 3-(4-Hydroxyphenyl)pyruvate + 4-(1-D-Ribitylamino)-5-aminouracil + 2 S-Adenosyl-L-methionine + H2O ⇌ 2 5'-Deoxyadenosine + 7,8-Didemethyl-8-hydroxy-5-deazariboflavin + 2 H+ + 2 L-Methionine + Ammonium + Oxalate in the cytoplasm. 4-hydroxyphenylpyruvate:5-amino-6-(D-ribitylamino)uracil 4-hydroxybenzyltransferase (EC 2.5.1.77), encoded by fbiC [SCO4429].
- Formate + Nicotinamide adenine dinucleotide → CO2 + Nicotinamide adenine dinucleotide - reduced in the cytoplasm. formate dehydrogenase (EC 1.2.1.2), encoded by SC4B5.11c [SCO6561].

Cholesterol metabolism
- Acetoacetate + ATP + Coenzyme A → Acetoacetyl-CoA + AMP + Diphosphate in the cytoplasm. Acetoacetyl-CoA:acetate CoA-transferase, encoded by SCO1393.
- Farnesyl diphosphate + Isopentenyl diphosphate → Geranylgeranyl diphosphate + Diphosphate in the cytoplasm. farnesyltranstransferase (EC 2.5.1.29), encoded by SCO0185 or SCF73.12c [SCO0565] or SCO5250 or SC6A5.12 [SCO6763].

Alanine, aspartate and glutamate metabolism
- 4-Aminobutanoate + Pyruvate → L-Alanine + Succinic semialdehyde in the cytoplasm. 4-aminobutyrate aminotransferase (EC 2.6.1.19), encoded by gabT [SCO5676] or SCO7034.
- 2-Oxoglutarate + H+ + Nicotinamide adenine dinucleotide phosphate - reduced + Ammonium → L-Glutamate + H2O + Nicotinamide adenine dinucleotide phosphate in the cytoplasm. glutamate dehydrogenase (NADP, irreversible) (EC 1.4.1.4), encoded by SCO4683.

Alternate Carbon
- trans-Aconitate ⇌ cis-Aconitate in the cytoplasm. aconitate isomerase (spontaneous) (EC 5.3.3.7), spontaneous (no gene).
- trans-Aconitate + S-Adenosyl-L-methionine → E-3-carboxy-2-pentenedioate 6-methyl ester + S-Adenosyl-L-homocysteine in the cytoplasm. Trans-aconitate methyltransferase (EC 2.1.1.144), encoded by SCE66.11c [SCO3132].

Thiamine metabolism
- 5-amino-1-(5-phospho-D-ribosyl)imidazole + 2 H+ → 4-Amino-5-hydroxymethyl-2-methylpyrimidine + Glycolaldehyde + Phosphate in the cytoplasm. 4-amino-5-hydroxymethyl-2-methylpyrimidine synthetase, encoded by SCO3928.

IMP Biosynthesis
- 5-amino-1-(5-phospho-D-ribosyl)imidazole + CO2 ⇌ 5-amino-1-(5-phospho-D-ribosyl)imidazole-4-carboxylate + H+ in the cytoplasm. phosphoribosylaminoimidazole carboxylase (EC 4.1.1.21), encoded by SCO3059 and SCO3060.

vancomycin resistance I
- D-Alanine + ATP + D-Lactate → ADP + D-Alanyl-D-lactate + H+ + Phosphate in the cytoplasm. D-alanine-D-lactate ligase (EC 6.3.2.4), encoded by vanB [SCO3595].

ARG transport
- L-Arginine [extracellular] + Ornithine [cytoplasm] ⇌ L-Arginine [cytoplasm] + Ornithine [extracellular]. arginine/ornithine antiporter, no gene assigned.

Inorganic Ion Transport and Metabolism
- arsenate + 2 mycothiol (reduced) → arsenite + H2O + Mycothione in the cytoplasm. arsenate reductase (EC 1.20.4.1), encoded by SCO2206 or arsC [SCO6835].
- Hydrogen sulfide + 2 O2 → 2 H+ + Sulfate in the cytoplasm. Hydrogen sulfide oxidation, spontaneous (no gene).

Phenylalanine, tyrosine and tryptophan biosynthesis
- chorismate + Ammonium → Anthranilate + H2O + H+ + Pyruvate in the cytoplasm. chorismate pyruvate-lyase (amino-accepting; anthranilate-forming) (EC 4.1.3.27), encoded by SCO2043 and SCO3213 and SCO3214.

Biomass and maintenance functions
- ATP + H2O → ADP + H+ + Phosphate in the cytoplasm. ATP maintenance requirement (EC 3.6.4.9), no gene assigned.
- ATP + H2O → ADP + H+ + Phosphate in the cytoplasm. nucleoside-triphosphatase (ATP) (EC 3.6.4.9), encoded by SC1A9.13 [SCO6149].

Biotin metabolism
- ATP + Biotin + H+ → Biotinyl-5'-AMP + Diphosphate in the cytoplasm. biotin-[acetyl-CoA-carboxylase] ligase (EC 6.3.4.9), encoded by SCK13.19 [SCO4927].
- Apo-[carboxylase] + Biotinyl-5'-AMP → AMP + Holo-[carboxylase] + H+ in the cytoplasm. biotin-[acetyl-CoA carboxylase] synthetase (EC 6.3.4.15), encoded by SCK13.19 [SCO4927].

Alternate Carbon and Nitrogen source, Amines and Polyamines Metabolism
- Betaine aldehyde + H2O + Nicotinamide adenine dinucleotide phosphate → Glycine betaine + 2 H+ + Nicotinamide adenine dinucleotide phosphate - reduced in the cytoplasm. betaine-aldehyde dehydrogenase (EC 1.2.1.8), encoded by SCO4828.

ROS Detoxification
- 2 Hydrogen peroxide → 2 H2O + O2 in the cytoplasm. catalase (EC 1.11.1.6), encoded by katA [SCO0379] or cpeB [SCO0560] or (catB [SCO0666] and SCC117.02 [SCO2529]) or SC2G5.25c [SCO6204] or SCO7590.
- 2 H+ + 2 Superoxide anion → Hydrogen peroxide + O2 in the cytoplasm. superoxide dismutase (EC 1.15.1.1), encoded by SCO0999 or SCO2633 or SCO5254.

Biosynthesis of vancomycin group antibiotics
- 3-(4-Hydroxyphenyl)pyruvate + O2 → (S)-4-Hydroxymandelate + CO2 in the cytoplasm. 4-hydroxymandelate synthase (EC 1.13.11.46), encoded by SCE63.04 [SCO3229].
- (S)-4-Hydroxymandelate + O2 → 4-Hydroxyphenylglyoxylate + Hydrogen peroxide in the cytoplasm. 4-hydroxymandelate oxidase, encoded by SCE63.05 [SCO3228].

Other Amino Acid Metabolism
- Choline + Nicotinamide adenine dinucleotide → Betaine aldehyde + H+ + Nicotinamide adenine dinucleotide - reduced in the cytoplasm. choline dehydrogenase (EC 1.1.1.1), encoded by SC2A6.14 [SCO4829].

Other function
- Choline + Flavin adenine dinucleotide oxidized → Betaine aldehyde + Flavin adenine dinucleotide reduced in the cytoplasm. Choline dehydrogenase (EC 1.1.99.1), encoded by SC2A6.14 [SCO4829].

Polyamine metabolism
- N-Carbamoylputrescine + H2O + 2 H+ → CO2 + Ammonium + Putrescine in the cytoplasm. N-carbamoylputrescine amidase (EC 3.5.1.53), encoded by SC1A6.03 [SCO6414].

Cofactor and Prosthetic Group Biosynthesis, Porphyrin and Chlorophyll Metabolism
- ATP + Co2+ + H2O + Hydrogenobyrinate a,c diamide → ADP + Cob(II)yrinate a,c diamide + 2 H+ + Phosphate in the cytoplasm. cobaltochelatase (EC 6.6.1.2), encoded by cobN [SCO1849].

Transport, Outer Membrane
- Cu+ [extracellular] + H+ [cytoplasm] → Cu+ [cytoplasm] + H+ [extracellular]. copper transport in via proton antiport, no gene assigned.

Amino sugar and nucleotide sugar metabolism
- N,N'-diacetylchitobiose + H2O → 2 N-Acetyl-D-glucosamine in the cytoplasm. diacetylchitobiose hydrolase, encoded by nagA [SCO2758] or SCO2786 or SCE59.02c [SCO2943] or SCO4860.

Secondary transporters
- 2-Dehydro-3-deoxy-D-gluconate [extracellular] + H+ [extracellular] ⇌ 2-Dehydro-3-deoxy-D-gluconate [cytoplasm] + H+ [cytoplasm]. 2-dehydro-3-deoxy-D-gluconate transport via proton symport, reversible, no gene assigned.

Fatty Acid Degradation
- ATP + Coenzyme A + tetradecanoate (n-C14:0) → AMP + Diphosphate + Tetradecanoyl-CoA (n-C14:0CoA) in the cytoplasm. fatty-acid-CoA ligase (tetradecanoate) (EC 6.2.1.3), encoded by SC2G5.17 [SCO6196] or SC2G5.16 [SCO6195] or SC6G10.04 [SCO2131] or SCC24.15 [SCO2444] or SCC77.28c [SCO2561] or SCC46.05c [SCO2720] or SCE36.03 [SCO3436] or 2SC10A7.10 [SCO4006] or StBAC16H6.18c [SCO5983] or SC4B5.02c [SCO6552] or SC6F7.21 [SCO6968] or SC7A12.11 [SCO7244].
- (S)-3-Hydroxybutanoyl-CoA → (R)-3-Hydroxybutanoyl-CoA in the cytoplasm. 3-hydroxybutyryl-CoA epimerase (EC 5.1.2.3), encoded by SC5F2A.15 [SCO6732] or SC6A5.38 [SCO6789].

Fatty Acid Metabolism
- ATP + Coenzyme A + tetradecenoate (n-C14:1) → AMP + Diphosphate + Tetradecenoyl-CoA (n-C14:1CoA) in the cytoplasm. fatty-acid-CoA ligase (tetradecenoate) (EC 6.2.1.3), encoded by SC2G5.17 [SCO6196] or SC2G5.16 [SCO6195] or SC6G10.04 [SCO2131] or SCC24.15 [SCO2444] or SCC77.28c [SCO2561] or SCC46.05c [SCO2720] or SCE36.03 [SCO3436] or 2SC10A7.10 [SCO4006] or StBAC16H6.18c [SCO5983] or SC4B5.02c [SCO6552] or SC6F7.21 [SCO6968] or SC7A12.11 [SCO7244].

Photosynthesis
- 2 Oxidized ferredoxin + Nicotinamide adenine dinucleotide phosphate - reduced → 2 Reduced ferredoxin + H+ + Nicotinamide adenine dinucleotide phosphate in the cytoplasm. putative ferredoxin/ferredoxin-NADP reductase (EC 1.18.1.2), encoded by SCO3409.

Teichoic acid biosynthesis
- CTP + Glycerol 3-phosphate + H+ → CDPglycerol + Diphosphate in the cytoplasm. glycerol-3-phosphate cytidylyltransferase (EC 2.7.7.39), no gene assigned.
- all-trans-Hexaprenyl diphosphate + Isopentenyl diphosphate → all-trans-Heptaprenyl diphosphate + Diphosphate in the cytoplasm. trans-hexaprenyltranstransferase (EC 2.5.1.-), encoded by SCD20.01 [SCO4583].

Putative Transporters
- D-Glucarate [extracellular] + H+ [extracellular] ⇌ D-Glucarate [cytoplasm] + H+ [cytoplasm]. D-glucarate transport via proton symport, reversible, encoded by SCC77.08c [SCO2541].

Glutathione metabolism
- 2 Reduced glutathione + Hydrogen peroxide → Oxidized glutathione + 2 H2O in the cytoplasm. glutathione peridoxase (EC 1.11.1.9), encoded by SCD6.22c [SCO4444].
- Reduced glutathione + H2O → Cys-Gly + L-Glutamate in the cytoplasm. glutathione hydralase (EC 3.4.19.13), encoded by SC7H1.15 [SCO5945] or SC3C8.26 [SCO6407] or SC9B5.11 [SCO6444].

Amino acids and related molecules
- 3-Hydroxy-2-methylpropanoate + Nicotinamide adenine dinucleotide ⇌ H+ + (S)-Methylmalonate semialdehyde + Nicotinamide adenine dinucleotide - reduced in the cytoplasm. 3-hydroxyisobutyrate dehydrogenase (EC 1.1.1.31), encoded by SCM1.40c [SCO0907].
- H2O + L-Isoleucine + Nicotinamide adenine dinucleotide → (S)-3-Methyl-2-oxopentanoate + H+ + Nicotinamide adenine dinucleotide - reduced + Ammonium in the cytoplasm. isoleucine dehydrogenase (NAD, irreversible) (EC 1.4.1.9), encoded by SCO4089.

Purine catabolism
- 5-Hydroxyisourate + H2O → H+ + 5-Hydroxy-2-oxo-4-ureido-2,5-dihydro-1H-imidazole-5-carboxylate in the cytoplasm. 5-hydroxyisourate amidohydrolase (EC 3.5.2.17), encoded by SC2G5.31 [SCO6210].
- H+ + 5-Hydroxy-2-oxo-4-ureido-2,5-dihydro-1H-imidazole-5-carboxylate → Allantoin + CO2 in the cytoplasm. 5-hydroxy-2-oxo-4-ureido-2,5-dihydro-1H-imidazole-5-carboxylate carboxy-lyase [(S)-allantoin-forming] (EC 4.1.1.97), encoded by SC2G5.30 [SCO6209].

superpathway of branched chain amino acid biosynthesis
- (S)-2-Acetolactate + H+ + Nicotinamide adenine dinucleotide phosphate - reduced → (R)-2,3-Dihydroxy-3-methylbutanoate + Nicotinamide adenine dinucleotide phosphate in the cytoplasm. acetohydroxy acid isomeroreductase (EC 1.1.1.86), encoded by SCO5514 or SCO7154.

Aromatic Compounds Degradation, Nicotinic acid pathway
- Maleic acid → Fumarate in the cytoplasm. Maleate cis-trans-isomerase (EC 5.2.1.1), encoded by SCO2823.

Transport, Endoplasmic Reticular
- Methanol [extracellular] ⇌ Methanol [cytoplasm]. Methanol reversible transport via diffusion, spontaneous (no gene).

Inositol Metabolism
- D-Glucose 6-phosphate → 1L-myo-Inositol 1-phosphate in the cytoplasm. myo-Inositol-1-phosphate synthase (EC 2.3.1.157), encoded by SCE29.12c [SCO3243] or SCH24.21c [SCO3899] or SC3F9.08 [SCO6573].
- Coenzyme A + Malonate semialdehyde + Nicotinamide adenine dinucleotide → Acetyl-CoA + CO2 + Nicotinamide adenine dinucleotide - reduced in the cytoplasm. methylmalonate-semialdehyde dehydrogenase (malonic semialdehyde) (EC 1.2.1.27), encoded by SCO2726.

methylaspartate cycle
- H2O + L-Malyl-CoA ⇌ Coenzyme A + H+ + L-Malate in the cytoplasm. (S)-malyl-CoA hydrolase, no gene assigned.

Mannitol Metabolism
- D-Mannitol + Nicotinamide adenine dinucleotide → D-Fructose + H+ + Nicotinamide adenine dinucleotide - reduced in the cytoplasm. mannitol 2-dehydrogenase (EC 1.1.1.67), no gene assigned.

Murein Biosynthesis
- 2 Undecaprenyl-diphospho-N-acetylmuramoyl-(N-acetylglucosamine)-L-ala-D-glu-meso-2,6-diaminopimeloyl-D-ala-D-ala → 2 H+ + two linked disacharide pentapeptide murein units (uncrosslinked, middle of chain) + 2 Undecaprenyl diphosphate in the cytoplasm. murein polymerizing transglycosylase, encoded by (SCH69.17 [SCO3847] or SC6G9.32 [SCO5301]) and (SCC61A.30 [SCO2709] or SCH24.16c [SCO3894]).
- two linked disacharide pentapeptide murein units (uncrosslinked, middle of chain) + Undecaprenyl-diphospho-N-acetylmuramoyl-(N-acetylglucosamine)-L-ala-D-glu-meso-2,6-diaminopimeloyl-D-ala-D-ala → H+ + three linked disacharide pentapeptide murein units (uncrosslinked, middle of chain) + Undecaprenyl diphosphate in the cytoplasm. murein polymerizing transglycosylase 2 (three linked units), encoded by (SCH69.17 [SCO3847] or SC6G9.32 [SCO5301]) and (SCC61A.30 [SCO2709] or SCH24.16c [SCO3894]).

One carbon pool by folate
- S-Aminomethyldihydrolipoylprotein + H+ + 5,6,7,8-Tetrahydrofolate → Dihydrolipoylprotein + 5,10-Methylenetetrahydrofolate + Ammonium in the cytoplasm. Aminomethyltransferase (EC 2.1.2.10), encoded by gcvT [SCO5472].

Cofactor biosynthesis: Folate biosynthesis
- 2 H+ + 5,10-Methylenetetrahydrofolate + Nicotinamide adenine dinucleotide phosphate - reduced → 5-Methyltetrahydrofolate + Nicotinamide adenine dinucleotide phosphate in the cytoplasm. Methylenetetrahydrofolate reductase (NADPH) (EC 1.5.1.20), encoded by SCO2103.

NO3 transport
- Nitrate [extracellular] ⇌ Nitrate [cytoplasm]. nitrate transport via diffusion, no gene assigned.

Arginine and proline metabolism;Urea cycle and metabolism of amino groups
- Carbamoyl phosphate + Ornithine → L-Citrulline + H+ + Phosphate in the cytoplasm. ornithine carbamoyltransferase (irreversible) (EC 2.1.3.3), encoded by SCO5976.

ORN transport
- ATP [cytoplasm] + H2O [cytoplasm] + Ornithine [extracellular] → ADP [cytoplasm] + H+ [cytoplasm] + Ornithine [cytoplasm] + Phosphate [cytoplasm]. ornithine transport via ABC system (EC 3.6.3.21), encoded by SCE20.05 [SCO2831] and SCE20.03 [SCO2829] and SCE20.04 [SCO2830] and SCE20.02 [SCO2828].

TCA cycle
- ATP + Bicarbonate + Pyruvate → ADP + H+ + Oxaloacetate + Phosphate in the cytoplasm. pyruvate carboxylase (EC 6.4.1.1), encoded by SCO0546.

Cofactor biosynthesis: Vitamin B12
- S-Adenosyl-L-methionine + H2O + Precorrin 5 → Acetate + S-Adenosyl-L-homocysteine + H+ + Precorrin 6A in the cytoplasm. precorrin-6A synthase (EC 2.1.1.152), encoded by SC6F7.24c [SCO6971].
- H+ + Precorrin 8 → Hydrogenobyrinate in the cytoplasm. precorrin-8X methylmutase (EC 5.4.1.2), encoded by cobH [SCO3282].

Glycolysis / Gluconeogenesis;Alanine and aspartate metabolism;Glycine, serine and threonine metabolism
- dihydrolipoamide + Nicotinamide adenine dinucleotide ⇌ H+ + lipoamide + Nicotinamide adenine dinucleotide - reduced in the cytoplasm. Dihydrolipoamide dehydrogenase (EC 1.8.1.4), encoded by SCM1.17c [SCO0884] or SCO2180 or SCK13.11 [SCO4919].

penicillin breakdown
- H2O + Penicillin G → 6-Aminopenicillanate + Phenylacetic acid in the cytoplasm. Penicillin amidohydrolase (EC 3.5.1.11), encoded by SCO3184 and SCO4049.

Aromatic Acid Breakdown
- H2O + Phenylacetyl-CoA → Coenzyme A + H+ + Phenylacetic acid in the cytoplasm. phenylacetyl-CoA thioesterase (EC 3.1.2.-), encoded by SCO7470.

Glyoxylate Biosynthesis
- L-1-Pyrroline-3-hydroxy-5-carboxylate + H2O + H+ ⇌ L-4-Hydroxyglutamate semialdehyde in the cytoplasm. L-1-Pyrroline-3-hydroxy-5-carboxylate spontaneous conversion to L-4-Hydroxyglutamate semialdehyde, spontaneous (no gene).

Energy Production and Conversion
- Flavin adenine dinucleotide oxidized + H2O + Pyruvate → Acetate + CO2 + Flavin adenine dinucleotide reduced in the cytoplasm. pyruvate oxidase (EC 1.2.2.2), encoded by SC1A9.19 [SCO6155] or SC6D11.08 [SCO7412].

Respiration
- ATP + Diphosphate ⇌ ADP + Inorganic triphosphate in the cytoplasm. polyphosphate kinase (EC 2.7.4.1), encoded by SCO4145.

CoA Biosynthesis
- D-4'-Phosphopantothenate + ATP + L-Cysteine → N-((R)-4-Phosphopantothenoyl)-L-cysteine + AMP + H+ + Diphosphate in the cytoplasm. (R)-4'-Phosphopantothenate:L-cysteine ligase (EC 6.3.2.5), encoded by SCO1477.

Aromatic Compounds Degradation, Phenylacetyl CoA Catabolom
- H+ + Phenylpyruvate → CO2 + Phenylacetaldehyde in the cytoplasm. phenylpyruvate decarboxylase (EC 4.1.1.43), no gene assigned.

Dioxin degradation
- 2 H+ + Nicotinamide adenine dinucleotide - reduced + O2 + salicylate → CATECHOL + CO2 + H2O + Nicotinamide adenine dinucleotide in the cytoplasm. Salicylate 1-monooxygenase (EC 1.14.13.1), encoded by SCE29.14c [SCO3245].

adenosylcobalamin biosynthesis II (aerobic)
- S-Adenosyl-L-methionine + Precorrin 1 → S-Adenosyl-L-homocysteine + dihydrosirohydrochlorin in the cytoplasm. uroporphyrin-III methyltransferase (EC 2.1.1.107), encoded by SCL11.09c [SCO1553] or SCE68.15c [SCO3317].

Carbon fixation
- H2O + Sedoheptulose 1,7-bisphosphate → Phosphate + Sedoheptulose 7-phosphate in the cytoplasm. Phosphoric-monoester hydrolases (EC 3.1.3.37), no gene assigned.

PEP-dependent transporter
- Phosphoenolpyruvate [cytoplasm] + D-Sorbitol [extracellular] → Pyruvate [cytoplasm] + Sorbitol 6-phosphate [cytoplasm]. D-sorbitol transport via PEP:PTS (EC 2.7.1.69), encoded by malX [SCO0434] and SC1A8A.10 [SCO1390] and SCE19A.06 [SCO2906] and SCE19A.07 [SCO2907] and SCE22.13c [SCO3196].

Urea cycle/amino group metabolism
- S-Adenosylmethioninamine + Spermidine → 5-Methylthioadenosine + H+ + Spermine in the cytoplasm. spermine synthase (EC 2.5.1.22), encoded by SCH10.33c [SCO3655] or SCC24.26c [SCO2455].

Energy Metabolism
- 2 H+ [extracellular] + Menaquinone 9 [cytoplasm] + Succinate [cytoplasm] → Fumarate [cytoplasm] + 2 H+ [cytoplasm] + Menaquinol 9 [cytoplasm]. succinate dehydrogenase (menaquione-9) (EC 1.3.99.1), encoded by (sdhA [SCO4856] or sdhA [SCO5107] or SC4B10.10c [SCO7109]) and (sdhB [SCO4855] or SCO5106) and SC5G8.26c [SCO4858] and SC5G8.25c [SCO4857].

FUM transport
- Fumarate [extracellular] + Succinate [cytoplasm] ⇌ Fumarate [cytoplasm] + Succinate [extracellular]. succinate/fumarate antiporter, no gene assigned.

SUC transport
- ATP [cytoplasm] + H2O [cytoplasm] + sucrose [extracellular] → ADP [cytoplasm] + H+ [cytoplasm] + Phosphate [cytoplasm] + Sucrose [cytoplasm]. sucrose transport via ABC system, no gene assigned. Closed in the default model.

Sulfur Cysteine and methionine metabolism
- 6 Oxidized ferredoxin + 3 H2O + Hydrogen sulfide ⇌ 6 Reduced ferredoxin + 8 H+ + Sulfite in the cytoplasm. Hydrogen-sulfide:ferredoxin oxidoreductase (EC 1.8.7.1), encoded by SCBAC1A6.26c [SCO6102].

Lysine biosynthesis
- H2O + Nicotinamide adenine dinucleotide + 2,3,4,5-Tetrahydrodipicolinate ⇌ 2,3-Dihydrodipicolinate + H+ + Nicotinamide adenine dinucleotide - reduced in the cytoplasm. 2,3,4,5-tetrahydrodipicolinate:NAD+ 4-oxidoreductase (EC 1.17.1.8), encoded by dapB [SCO5739].

Cofactor and Prosthetic Group Metabolism
- Hydrogen peroxide + Reduced thioredoxin → 2 H2O + Oxidized thioredoxin in the cytoplasm. hydrogen peroxide reductase (thioredoxin) (EC 1.11.1.15, 1.11.1.16), encoded by ((SCO2901 or SC9H11.07 [SCO7353]) and (SCO0885 or SCO3889 or SCO5419 or SCO5438)) or SCD6.22c [SCO4444].

Glycine, serine, alanine, and threonine metabolism
- L-Allo-threonine → Acetaldehyde + Glycine in the cytoplasm. L-allo-Threonine Aldolase (EC 4.1.2.5), encoded by 2SCG4.03c [SCO1087] or glyA [SCO4837] or glyA [SCO5470] or SCO5364.
- L-Threonine → Acetaldehyde + Glycine in the cytoplasm. Threonine aldolase (EC 4.1.2.5), encoded by 2SCG4.03c [SCO1087] or glyA [SCO4837] or glyA [SCO5470] or SCO5364.

Pentose phosphate pathway;Carbon fixation
- beta-D-Fructose 6-phosphate + Glyceraldehyde 3-phosphate ⇌ D-Erythrose 4-phosphate + D-Xylulose 5-phosphate in the cytoplasm. beta-D-Fructose 6-phosphate:D-glyceraldehyde-3-phosphate glycolaldehyde transferase (EC 2.2.1.1), encoded by SCO1935 and tktA2 [SCO6497] and tktB [SCO6663].

Nucleotide interconversion
- dUMP + Reduced FMN + 5,10-Methylenetetrahydrofolate → dTMP + FMN + 5,6,7,8-Tetrahydrofolate in the cytoplasm. thymidylate synthase (Flavin-dependent) (EC 2.1.1.45), encoded by thyX [SCO5743].

Toluene degradation
- H+ + Nicotinamide adenine dinucleotide - reduced + O2 + toluene → Nicotinamide adenine dinucleotide + toluene-cis-1,2-dihydrodiol in the cytoplasm. Toluene dioxygenase (EC 1.14.12.11), no gene assigned.

UREA CYCLE
- H2O + 2 H+ + Urea → CO2 + 2 Ammonium in the cytoplasm. urease (EC 3.5.1.5), encoded by (ureC [SCO1234] and ureB [SCO1235] and ureA [SCO1236]) or (ureAB [SCO5525] and ureC [SCO5526]).